Organism: Bos taurus
Category: Metabolite Pathway / Metabolic
Propagated by homology from SMP0039457

Description
A triglyceride (TG, triacylglycerol, TAG, or triacylglyceride) is an ester derived from glycerol and three fatty acids. Triglycerides are the main constituents of body fat in humans and other animals, as well as vegetable fat. They are also present in the blood to enable the bidirectional transference of adipose fat and blood glucose from the liver, and are a major component of human skin oils (Wikipedia). De novo biosynthesis of triglycerides is also known as the phosphatidic acid pathway, and it is mainly associated with the liver and adipose tissue. All membrane-localized enzymes are coloured dark green in the image. First, dihydroxyacetone phosphate (or glycerone phosphate) from glycolysis is used by the cytosolic enzyme glycerol-3-phosphate dehydrogenase [NAD(+)] to synthesize sn-glycerol 3-phosphate. Second, the mitochondrial outer membrane enzyme glycerol-3-phosphate acyltransferase esterifies an acyl-group to the sn-1 position of sn-glycerol 3-phosphate to form 1-acyl-sn-glycerol 3-phosphate (lysophosphatidic acid or LPA). The next three steps are localized to the endoplasmic reticulum membrane. The enzyme 1-acyl-sn-glycerol-3-phosphate acyltransferase converts LPA into phosphatidic acid (1,2-diacyl-sn-glycerol 3-phosphate) by esterifying an acyl-group to the sn-2 position of the glycerol backbone. Next, magnesium-dependent phosphatidate phosphatase catalyzes the conversion of phosphatidic acid into diacylglycerol. Last, the enzyme diacylglycerol O-acyltransferase synthesizes triacylglycerol from diacylglycerol and a fatty acyl-CoA.

Reactions and transport
1. NADH + Dihydroxyacetone phosphate + Hydrogen Ion => NAD + Glycerol 3-phosphate; catalysed by Glycerol-3-phosphate dehydrogenase [NAD(+)], cytoplasmic (GPD1)
2. Anteisopentacosanoyl-CoA + Glycerol 3-phosphate => Coenzyme A + LPA(a-25:0/0:0); catalysed by Dihydroxyacetone phosphate acyltransferase (GNPAT)
3. Transport: LPA(a-25:0/0:0) [Mitochondrial Outer Membrane] => LPA(a-25:0/0:0) [Endoplasmic Reticulum Membrane]
4. LPA(a-25:0/0:0) + Isooctadecanoyl-CoA => Coenzyme A + PA(a-25:0/i-18:0); catalysed by 1-acyl-sn-glycerol-3-phosphate acyltransferase alpha (AGPAT1)
5. PA(a-25:0/i-18:0) + Water => DG(a-25:0/i-18:0/0:0) + Phosphate; catalysed by Lipin 1 (LPIN1)
6. Isoeicosanoyl-CoA + DG(a-25:0/i-18:0/0:0) => Coenzyme A + TG(a-25:0/i-18:0/i-20:0); catalysed by Diacylglycerol O-acyltransferase 1 (DGAT1)

Linked pathways
Glycolysis via Dihydroxyacetone phosphate

Proteins
Glycerol-3-phosphate dehydrogenase [NAD(+)], cytoplasmic (GPD1, Q5EA88); Dihydroxyacetone phosphate acyltransferase (GNPAT, A4IF87); Lipin 1 (LPIN1, E1BPE8); Diacylglycerol O-acyltransferase 1 (DGAT1, Q8MK44); 1-acyl-sn-glycerol-3-phosphate acyltransferase alpha (AGPAT1, Q95JH2)

Metabolites
Anteisopentacosanoyl-CoA; Coenzyme A; DG(a-25:0/i-18:0/0:0); Dihydroxyacetone phosphate; Glycerol 3-phosphate; Hydrogen Ion; Isoeicosanoyl-CoA; Isooctadecanoyl-CoA; LPA(a-25:0/0:0); NAD; NADH; PA(a-25:0/i-18:0); Phosphate; TG(a-25:0/i-18:0/i-20:0); Water

References
PMID 8944226, PMID 16305752, PMID 11860120, PMID 19393038, PMID 11827942, PMID 12077321

Pathway: De Novo Triacylglycerol Biosynthesis TG(a-25:0/i-18:0/i-20:0) (SMP0110925, PW111968)